One subsystem of GCF_964252455.1 (pascalaldo/bigg_models_data), a genome-scale metabolic model of an organism or community that the file does not name: 12 reactions and 9 genes.
The model file names no subsystems; reactions are grouped by the subsystem or pathway that their identifiers have in BiGG, VMH, KEGG or MetaCyc, so a group may be only a fragment of its pathway.

1. Alcohol dehydrogenase (butanol) NADP depnedent, EC 1.1.1.-, 1.1.1.1, 1.1.1.188, 1.1.1.2, 1.1.1.21
   Butanol + NADP+ -> Butanal + H+ + NADPH  (cytosol)
   Genes: CLOINNGCF_964252455_04605
   KEGG R03545; MetaNetX MNXR95729

2. R R  butanediol dehydrogenase, EC 1.1.1.4
   R R 2 3 Butanediol + NAD+ <-> R Acetoin + H+ + NADH  (cytosol)
   Genes: CLOINNGCF_964252455_03645 or CLOINNGCF_964252455_03820
   MetaNetX MNXR96327

3. Acetoin dehydrogenase, EC 1.1.1.303
   R Acetoin + NAD+ -> Diacetyl + H+ + NADH  (cytosol)
   Genes: CLOINNGCF_964252455_07455
   Rhea 22900, 22901; KEGG R02855; MetaNetX MNXR95419

4. ACTD_1
   Diacetyl + NADH + H+ -> R Acetoin + NAD+  (cytosol)
   Genes: CLOINNGCF_964252455_04680

5. Acetoin dehydrogenase
   R Acetoin + NADP+ -> Diacetyl + H+ + NADPH  (cytosol)
   Genes: CLOINNGCF_964252455_07455
   KEGG R02856; MetaNetX MNXR95421

6. SAOR
   Diacetyl + NADH + H+ -> S-acetoin + NAD+  (cytosol)
   Genes: CLOINNGCF_964252455_04680

7. ARSR
   R Acetoin <-> S-acetoin  (cytosol)

8. Butyrate kinase, EC 2.7.2.7
   ATP + Butyrate (n-C4:0) <-> ADP + Butanoyl phosphate  (cytosol)
   MetaNetX MNXR96349

9. Phosphate butyryltransferase, EC 2.3.1.19
   Butanoyl-CoA + Phosphate <-> Butanoyl phosphate + CoA  (cytosol)
   Genes: CLOINNGCF_964252455_05880
   Rhea 20892, 20893; KEGG R01174; MetaNetX MNXR102390

10. 3-Hydroxybutanoyl-CoA:NADP+ oxidoreductase, EC 1.1.1.157, 1.1.1.35
   Acetoacetyl-CoA + H+ + NADPH <-> (S)-3-Hydroxybutanoyl-CoA + NADP+  (cytosol)
   Genes: CLOINNGCF_964252455_19805
   Rhea 16197, 16198; KEGG R01976; MetaNetX MNXR100565

11. HCO3 equilibration reaction, EC 4.2.1.1
   CO2 + H2O <-> H+ + Bicarbonate  (cytosol)
   Genes: CLOINNGCF_964252455_15355 (can also be spontaneous)
   Rhea 10748, 10749; KEGG R00132, R10092; MetaNetX MNXR100482

12. T2ECR
   Crotonoyl-CoA + H+ + NADPH -> Butanoyl-CoA + NADP+  (cytosol)
   Genes: CLOINNGCF_964252455_19790

Subsystem: Butanoate metabolism